Glutathione metabolism in Saccharomyces cerevisiae S288C
Subsystem of The Consensus Genome-Scale Metabolic Model of Yeast (hongzhonglu/digital_cell_course), a genome-scale metabolic model of Saccharomyces cerevisiae S288C. It holds 7 reactions and 9 genes.

reaction | equation | compartment | EC | gene rule | PMID
glutathione peroxidase, mitochondria | 2 glutathione + hydrogen peroxide -> glutathione disulfide + 2 H2O | mitochondrion | - | GRX5 [YPL059W] | 12138088
hydrogen peroxide reductase (thioredoxin) | H+ + hydrogen peroxide + TRX1 -> 2 H2O + TRX1 disulphide | peroxisome | 1.11.1.15 | (TRX2 [YGR209C] and AHP1 [YLR109W]) or (TRX1 [YLR043C] and AHP1 [YLR109W]) | 14640681
thioredoxin reductase (NADPH) | NADPH + TRX1 disulphide -> NADP(+) + TRX1 | cytoplasm | 1.8.1.9 | (TRR1 [YDR353W] and TRX2 [YGR209C]) or (TRR1 [YDR353W] and TRX1 [YLR043C]) or TRR1 [YDR353W] | -
Glutathione S-transferase 1 (EC 2.5.1.18) (GST-I) | RX + glutathione <-> HX + R-S-glutathione | endoplasmic reticulum | 2.5.1.18 | GTT1 [YIR038C] | -
Deaminated glutathione amidase (dGSH amidase) (EC 3.5.1.-) (Nitrilase homolog 1) | H2O + N-(4-oxoglutarate)-L-cysteinylglycine <-> 2-oxoglutarate + L-cysteinylglycine | cytoplasm | 3.5.1.- | NIT2 [YJL126W] | -
Deaminated glutathione amidase (dGSH amidase) (EC 3.5.1.-) (Nitrilase homolog 1) | H2O + N-(4-oxoglutarate)-L-cysteinylglycine <-> 2-oxoglutarate + L-cysteinylglycine | mitochondrion | 3.5.1.- | NIT2 [YJL126W] | -
S-adenosylmethioninamine:cadaverine 3-aminopropyltransferase | S-adenosylmethioninamine + cadaverine -> 5'-S-methyl-5'-thioadenosine + H+ + aminopropylcadaverine | cytoplasm | 2.5.1.16 | SPE3 [YPR069C] or SPE4 [YLR146C] | -